One subsystem of blankName (saracardoso/Metabolic_Models), a genome-scale metabolic model of Homo sapiens: 30 reactions and 6 genes.

1. MAR02152, EC 2.3.1.85, 2.3.1.179
   acetyl-[ACP] + H+ + malonyl-[ACP] -> [ACP] + acetoacetyl-[ACP] + CO2  (cytosol)
   Genes: OXSM or FASN
   Evidence: PMID 11750882, 4452359, 6137188, 7567999, 7834997, 8962082 Closed in the default model.

2. MAR02153, EC 2.3.1.85, 2.3.1.86, 1.1.1.100
   acetoacetyl-[ACP] + H+ + NADPH -> (R)-3-hydroxybutanoyl-[ACP] + NADP+  (cytosol)
   Genes: FASN
   Evidence: PMID 11750882, 4452359, 6137188, 7567999, 7834997, 8962082 Closed in the default model.

3. MAR02154, EC 2.3.1.85, 4.2.1.59
   (R)-3-hydroxybutanoyl-[ACP] -> but-2-enoyl-[ACP] + H2O  (cytosol)
   Genes: FASN
   Evidence: PMID 6137188, 8962082 Closed in the default model.

4. MAR02155, EC 2.1.3.85, 1.3.1.39
   but-2-enoyl-[ACP] + H+ + NADPH -> butyryl-[ACP] + NADP+  (cytosol)
   Genes: PECR or MECR or FASN Closed in the default model.

5. MAR02156, EC 2.3.1.85, 2.3.1.41, 2.3.1.179
   butyryl-[ACP] + H+ + malonyl-[ACP] -> [ACP] + 3-oxohexanoyl-[ACP] + CO2  (cytosol)
   Genes: OXSM or FASN
   Evidence: PMID 11750882, 4452359, 6137188, 7567999, 7834997, 8962082 Closed in the default model.

6. MAR02157, EC 2.3.1.85, 2.3.1.86, 1.1.1.100
   3-oxohexanoyl-[ACP] + H+ + NADPH -> D-3-hydroxyhexanoyl-[ACP] + NADP+  (cytosol)
   Genes: FASN
   Evidence: PMID 11750882, 4452359, 6137188, 7567999, 7834997, 8962082 Closed in the default model.

7. MAR02158, EC 2.3.1.85, 4.2.1.59
   D-3-hydroxyhexanoyl-[ACP] -> (2E)-hexenoyl-[ACP] + H2O  (cytosol)
   Genes: FASN
   Evidence: PMID 7567999 Closed in the default model.

8. MAR02159, EC 2.3.1.85, 1.3.1.39
   (2E)-hexenoyl-[ACP] + H+ + NADPH -> hexanoyl-[ACP] + NADP+  (cytosol)
   Genes: FASN
   Evidence: PMID 7567999 Closed in the default model.

9. MAR02160, EC 2.3.1.85, 2.3.1.41, 2.3.1.179
   H+ + hexanoyl-[ACP] + malonyl-[ACP] -> [ACP] + 3-oxooctanoyl-[ACP] + CO2  (cytosol)
   Genes: OXSM or FASN
   Evidence: PMID 11750882, 4452359, 6137188, 7567999, 7834997, 8962082 Closed in the default model.

10. MAR02161, EC 2.3.1.85, 2.3.1.86, 1.1.1.100
   3-oxooctanoyl-[ACP] + H+ + NADPH -> (R)-3-hydroxyoctanoyl-[ACP] + NADP+  (cytosol)
   Genes: FASN
   Evidence: PMID 11750882, 4452359, 6137188, 7567999, 7834997, 8962082 Closed in the default model.

11. MAR02162, EC 2.3.1.85, 4.2.1.59
   (R)-3-hydroxyoctanoyl-[ACP] -> (2E)-octenoyl-[ACP] + H2O  (cytosol)
   Genes: FASN
   Evidence: PMID 7567999 Closed in the default model.

12. MAR02163, EC 2.3.1.85, 1.3.1.39
   (2E)-octenoyl-[ACP] + H+ + NADPH -> NADP+ + octanoyl-[ACP]  (cytosol)
   Genes: FASN
   Evidence: PMID 7567999 Closed in the default model.

13. MAR02164, EC 2.3.1.85, 2.3.1.41, 2.3.1.179
   H+ + malonyl-[ACP] + octanoyl-[ACP] -> [ACP] + 3-oxodecanoyl-[ACP] + CO2  (cytosol)
   Genes: OXSM or FASN
   Evidence: PMID 11750882, 4452359, 6137188, 7567999, 7834997, 8962082 Closed in the default model.

14. MAR02165, EC 2.3.1.85, 2.3.1.86, 1.1.1.100
   3-oxodecanoyl-[ACP] + H+ + NADPH -> (R)-3-hydroxydecanoyl-[ACP] + NADP+  (cytosol)
   Genes: FASN
   Evidence: PMID 11750882, 4452359, 6137188, 7567999, 7834997, 8962082 Closed in the default model.

15. MAR02166, EC 2.3.1.85, 4.2.1.59
   (R)-3-hydroxydecanoyl-[ACP] -> (2E)-decenoyl-[ACP] + H2O  (cytosol)
   Genes: FASN
   Evidence: PMID 7567999 Closed in the default model.

16. MAR02167, EC 2.3.1.85, 1.3.1.39
   (2E)-decenoyl-[ACP] + H+ + NADPH -> decanoyl-[ACP] + NADP+  (cytosol)
   Genes: FASN
   Evidence: PMID 7567999 Closed in the default model.

17. MAR02168, EC 2.3.1.85, 2.3.1.41, 2.3.1.179
   decanoyl-[ACP] + H+ + malonyl-[ACP] -> [ACP] + 3-oxododecanoyl-[ACP] + CO2  (cytosol)
   Genes: OXSM or FASN
   Evidence: PMID 11750882, 4452359, 6137188, 7567999, 7834997, 8962082 Closed in the default model.

18. MAR02169, EC 2.3.1.85, 2.3.1.86, 1.1.1.100
   3-oxododecanoyl-[ACP] + H+ + NADPH -> D-3-hydroxydodecanoyl-[ACP] + NADP+  (cytosol)
   Genes: FASN
   Evidence: PMID 11750882, 4452359, 6137188, 7567999, 7834997, 8962082 Closed in the default model.

19. MAR02170, EC 2.3.1.85, 4.2.1.59
   D-3-hydroxydodecanoyl-[ACP] -> (2E)-dodecenoyl-[ACP] + H2O  (cytosol)
   Genes: FASN
   Evidence: PMID 7567999 Closed in the default model.

20. MAR02171, EC 2.3.1.85, 1.3.1.39
   (2E)-dodecenoyl-[ACP] + H+ + NADPH -> dodecanoyl-[ACP] + NADP+  (cytosol)
   Genes: FASN
   Evidence: PMID 7567999 Closed in the default model.

21. MAR02173, EC 2.3.1.85, 2.3.1.41, 2.3.1.179
   dodecanoyl-[ACP] + H+ + malonyl-[ACP] -> [ACP] + 3-oxotetradecanoyl-[ACP] + CO2  (cytosol)
   Genes: OXSM or FASN
   Evidence: PMID 11750882, 4452359, 6137188, 7567999, 7834997, 8962082 Closed in the default model.

22. MAR02174, EC 2.3.1.85, 2.3.1.86, 1.1.1.100
   3-oxotetradecanoyl-[ACP] + H+ + NADPH -> HMA + NADP+  (cytosol)
   Genes: FASN
   Evidence: PMID 11750882, 4452359, 6137188, 7567999, 7834997, 8962082 Closed in the default model.

23. MAR02175, EC 2.3.1.85, 4.2.1.59
   HMA -> (2E)-tetradecenoyl-[ACP] + H2O  (cytosol)
   Genes: FASN
   Evidence: PMID 7567999 Closed in the default model.

24. MAR02176, EC 2.3.1.85, 1.3.1.39
   (2E)-tetradecenoyl-[ACP] + H+ + NADPH -> NADP+ + tetradecanoyl-[ACP]  (cytosol)
   Genes: FASN
   Evidence: PMID 7567999 Closed in the default model.

25. MAR02178, EC 2.3.1.85, 2.3.1.41, 2.3.1.179
   H+ + malonyl-[ACP] + tetradecanoyl-[ACP] -> [ACP] + 3-oxohexadecanoyl-[ACP] + CO2  (cytosol)
   Genes: OXSM or FASN
   Evidence: PMID 11750882, 4452359, 6137188, 7567999, 7834997, 8962082 Closed in the default model.

26. MAR02179, EC 2.3.1.85, 2.3.1.86, 1.1.1.100
   3-oxohexadecanoyl-[ACP] + H+ + NADPH -> (R)-3-hydroxypalmitoyl-[ACP] + NADP+  (cytosol)
   Genes: FASN
   Evidence: PMID 11750882, 4452359, 6137188, 7567999, 7834997, 8962082 Closed in the default model.

27. MAR02180, EC 2.3.1.85, 4.2.1.59
   (R)-3-hydroxypalmitoyl-[ACP] -> (2E)-hexadecenoyl-[ACP] + H2O  (cytosol)
   Genes: FASN
   Evidence: PMID 7567999 Closed in the default model.

28. MAR02181, EC 2.3.1.85, 1.3.1.39
   (2E)-hexadecenoyl-[ACP] + H+ + NADPH -> hexadecanoyl-[ACP] + NADP+  (cytosol)
   Genes: FASN
   Evidence: PMID 7567999 Closed in the default model.

29. MAR04156, EC 6.4.1.2
   acetyl-CoA + ATP + HCO3- -> ADP + H+ + malonyl-CoA + Pi  (cytosol)
   Genes: ACACB or ACACA
   Evidence: PMID 7732023, 16854592, 18455495, 10677481, 16721829, 17126822, 235695, 24055, 6116153, 6116159, 6116163, 6138355, 7732023, 9099716

30. MAR04295, EC 6.4.1.2
   acetyl-CoA + ATP + HCO3- -> ADP + H+ + malonyl-CoA + Pi  (mitochondria)
   Genes: ACACB
   Evidence: PMID 10677481, 16721829, 17126822, 235695, 24055, 6116153, 6116159, 6116163, 6138355, 7732023, 9099716 Closed in the default model.

Genes: OXSM, FASN, PECR, MECR, ACACB, ACACA

Subsystem: Fatty acid biosynthesis (even-chain)